Reactions with no subsystem in Escherichia coli (genome 562.61704) (part 3 of 5)
Subsystem of BiGGr 562_61704, a genome-scale metabolic model of Escherichia coli (genome 562.61704). It holds 580 reactions and 254 genes.

228. Ribonucleoside-triphosphate reductase (CTP) (flavodoxin) (__Ecoli_panGEMs__RNTR3c2)
   CTP(4-) + 2 Flavodoxin reduced + 2 hydron → dCTP(4-) + 2 Flavodoxin semi oxidized + H2O  (cytosol)
   Genes: (DLCMBDNF_04672 and DLCMBDNF_03388 and DLCMBDNF_04274 and DLCMBDNF_04275) or (DLCMBDNF_04672 and DLCMBDNF_00937 and DLCMBDNF_04274 and DLCMBDNF_04275) or (DLCMBDNF_00937 and DLCMBDNF_04274) or (DLCMBDNF_03388 and DLCMBDNF_04274)

229. Ribonucleoside-triphosphate reductase (UTP) (flavodoxin) (__Ecoli_panGEMs__RNTR4c2)
   2 Flavodoxin reduced + 2 hydron + UTP(4-) → dUTP(4-) + 2 Flavodoxin semi oxidized + H2O  (cytosol)
   Genes: (DLCMBDNF_04672 and DLCMBDNF_03388 and DLCMBDNF_04274 and DLCMBDNF_04275) or (DLCMBDNF_04672 and DLCMBDNF_00937 and DLCMBDNF_04274 and DLCMBDNF_04275) or (DLCMBDNF_03388 and DLCMBDNF_04274) or (DLCMBDNF_00937 and DLCMBDNF_04274)

230. 3-Oxo-glutaryl-[ACP] methyl ester synthase (__Ecoli_panGEMs__OGMEACPS)
   hydron + Malonyl-[acyl-carrier protein] + malonyl-CoA methyl ester(4-) → CO2 + coenzyme A(4-) + 3-Oxo-glutaryl-[acyl-carrier protein] methyl ester  (cytosol)
   Genes: DLCMBDNF_02925

231. 3-Oxo-glutaryl-[ACP] methyl ester reductase (__Ecoli_panGEMs__OGMEACPR)
   hydron + NADPH(4-) + 3-Oxo-glutaryl-[acyl-carrier protein] methyl ester → 3-Hydroxyglutaryl-[acyl-carrier protein] methyl ester + NADP(3-)  (cytosol)
   Genes: DLCMBDNF_02923

232. 3-Oxo-glutaryl-[ACP] methyl ester dehydratase (__Ecoli_panGEMs__OGMEACPD)
   3-Hydroxyglutaryl-[acyl-carrier protein] methyl ester → Enoylglutaryl-[acyl-carrier protein] methyl ester + H2O  (cytosol)
   Genes: DLCMBDNF_03892

233. Enoylglutaryl-[ACP] methyl ester reductase (__Ecoli_panGEMs__EGMEACPR)
   Enoylglutaryl-[acyl-carrier protein] methyl ester + hydron + NADPH(4-) → Glutaryl-[acyl-carrier protein] methyl ester + NADP(3-)  (cytosol)
   Genes: DLCMBDNF_02745

234. 3-Oxo-pimeloyl-[ACP] methyl ester synthase (__Ecoli_panGEMs__OPMEACPS)
   Glutaryl-[acyl-carrier protein] methyl ester + hydron + Malonyl-[acyl-carrier protein] → Acyl carrier protein + CO2 + 3-Oxo-pimeloyl-[acyl-carrier protein] methyl ester  (cytosol)
   Genes: DLCMBDNF_01532

235. 3-Oxo-pimeloyl-[ACP] methyl ester reductase (__Ecoli_panGEMs__OPMEACPR)
   hydron + NADPH(4-) + 3-Oxo-pimeloyl-[acyl-carrier protein] methyl ester → 3-Hydroxypimeloyl-[acyl-carrier protein] methyl ester + NADP(3-)  (cytosol)
   Genes: DLCMBDNF_02923

236. 3-Oxo-pimeloyl-[ACP] methyl ester dehydratase (__Ecoli_panGEMs__OPMEACPD)
   3-Hydroxypimeloyl-[acyl-carrier protein] methyl ester → Enoylpimeloyl-[acyl-carrier protein] methyl ester + H2O  (cytosol)
   Genes: DLCMBDNF_03892

237. Enoylpimeloyl-[ACP] methyl ester reductase (__Ecoli_panGEMs__EPMEACPR)
   Enoylpimeloyl-[acyl-carrier protein] methyl ester + hydron + NADPH(4-) → NADP(3-) + Pimeloyl-[acyl-carrier protein] methyl ester  (cytosol)
   Genes: DLCMBDNF_02745

238. Pimeloyl-[ACP] methyl ester esterase (__Ecoli_panGEMs__PMEACPE)
   H2O + Pimeloyl-[acyl-carrier protein] methyl ester → methanol + Pimeloyl-[acyl-carrier protein]  (cytosol)
   Genes: DLCMBDNF_00363

239. 8-amino-7-oxononanoate synthase (__Ecoli_panGEMs__AOXSr2)
   L-alanine + Pimeloyl-[acyl-carrier protein] → (8S)-8-amino-7-oxononanoic acid zwitterion + Acyl carrier protein + CO2  (cytosol)
   Genes: DLCMBDNF_03297

240. 3-hydroxy-2,4-pentadione 5-phosphate thiolase (__Ecoli_panGEMs__PAI2T)
   coenzyme A(4-) + 3-hydroxy-5-phosphonooxypentane-2,4-dione → acetyl-CoA(4-) + glycerone phosphate(2-)  (cytosol)
   Genes: DLCMBDNF_02542

241. DTDP-4-amino-4,6-dideoxy-D-glucose acetyltransferase (__Ecoli_panGEMs__TDPADGAT)
   acetyl-CoA(4-) + DTDP-4-amino-4,6-dideoxy-D-galactose → coenzyme A(4-) + DTDP-4-acetamido-4,6-dideoxy-D-galactose + hydron  (cytosol)
   Genes: DLCMBDNF_04817

242. DTDP-N-4-acetamido-4,6-dideoxy-D-galactose transferase (__Ecoli_panGEMs__AADDGT)
   DTDP-4-acetamido-4,6-dideoxy-D-galactose + beta-D-ManNAcA-(1->4)-alpha-D-GlcNAc-1-diphospho-ditrans,polycis-undecaprenol(3-) → dTDP(3-) + hydron + alpha-D-FucNAc4-(1->4)-beta-D-ManNAcA-(1->4)-D-GlcNAc-undecaprenyl diphosphate(3-)  (cytosol)
   Genes: DLCMBDNF_04814

243. Acyl-(acyl carrier protein):phosphate acyltransferase (C14:1) (__Ecoli_panGEMs__ACPPAT141)
   hydron + phosphate + Cis-tetradec-7-enoyl-[acyl-carrier protein] (n-C14:1) → Acyl carrier protein + Tetradecanoyl-phosphate (n-C14:1)  (cytosol)
   Genes: DLCMBDNF_02922 and DLCMBDNF_02926

244. Acyl-phosphate:glycerol-3-phosphate acyltransferase (C14:1) (__Ecoli_panGEMs__APG3PAT141)
   sn-glycerol 3-phosphate(2-) + Tetradecanoyl-phosphate (n-C14:1) → 1-tetradec-7-enoyl-sn-glycerol 3-phosphate + hydron + phosphate  (cytosol)
   Genes: DLCMBDNF_00702

245. Acyl-(acyl carrier protein):phosphate acyltransferase (C16:1) (__Ecoli_panGEMs__ACPPAT161)
   hydron + Cis-hexadec-9-enoyl-[acyl-carrier protein] (n-C16:1) + phosphate → Acyl carrier protein + Hexadecanoyl-phosphate (n-C16:1)  (cytosol)
   Genes: DLCMBDNF_02922 and DLCMBDNF_02926

246. Acyl-phosphate:glycerol-3-phosphate acyltransferase (C16:1) (__Ecoli_panGEMs__APG3PAT161)
   sn-glycerol 3-phosphate(2-) + Hexadecanoyl-phosphate (n-C16:1) → 1-hexadec-9-enoyl-sn-glycerol 3-phosphate + hydron + phosphate  (cytosol)
   Genes: DLCMBDNF_00702

247. ISC [4Fe-4S] Reduction (__Ecoli_panGEMs__I4FE4SR)
   FADH2(2-) + 2 hydron + IscU with two bound [2Fe-2S] clusters → FAD + IscU with bound [4Fe-4S] cluster  (cytosol)
   Genes: DLCMBDNF_01290

248. ISC [4Fe-4S] Transfer (__Ecoli_panGEMs__I4FE4ST)
   4 hydron + IscU with bound [4Fe-4S] cluster → tetra-mu3-sulfido-tetrairon(2+) + IscU scaffold protein  (cytosol)
   Genes: DLCMBDNF_01290 and DLCMBDNF_01291

249. Iron-sulfur cluster damage (peroxide, spontaneous) (__Ecoli_panGEMs__FESD1s)
   2 tetra-mu3-sulfido-tetrairon(2+) + hydrogen peroxide + 2 hydron → 2 [3Fe-4S] damaged iron-sulfur cluster + 2 iron(3+) + 2 H2O  (cytosol)
   Genes: none (spontaneous)

250. Iron-sulfur cluster repair (__Ecoli_panGEMs__FESR)
   [3Fe-4S] damaged iron-sulfur cluster + iron(2+) → tetra-mu3-sulfido-tetrairon(2+)  (cytosol)
   Genes: DLCMBDNF_04300

251. Iron-sulfur cluster damage (nitrous oxide, spontaneous) (__Ecoli_panGEMs__FESD2s)
   2 tetra-mu3-sulfido-tetrairon(2+) + 2 hydron + 2 nitric oxide → 2 [3Fe-4S] damaged iron-sulfur cluster + 2 iron(3+) + H2O + dinitrogen oxide  (cytosol)
   Genes: none (spontaneous)

252. ISC [2Fe-2S] regeneration (__Ecoli_panGEMs__I2FE2SR)
   [2Fe-1S] desulfurated iron-sulfur cluster + IscS with bound sulfur + IscU scaffold protein → 4 hydron + IscS sulfur acceptor protein + IscU with bound [2Fe-2S] cluster  (cytosol)
   Genes: DLCMBDNF_01290 and DLCMBDNF_01289

253. ISC [2Fe-2S] Transfer (__Ecoli_panGEMs__I2FE2ST)
   4 hydron + IscU with bound [2Fe-2S] cluster → di-mu-sulfido-diiron(2+) + IscU scaffold protein  (cytosol)
   Genes: DLCMBDNF_01290 and DLCMBDNF_01291

254. ISC [2Fe-2S] Synthesis II (__Ecoli_panGEMs__I2FE2SS2)
   FADH2(2-) + 2 iron(2+) + 2 IscS with bound sulfur + IscU with bound [2Fe-2S] cluster → FAD + 6 hydron + 2 IscS sulfur acceptor protein + IscU with two bound [2Fe-2S] clusters  (cytosol)
   Genes: DLCMBDNF_01289 and DLCMBDNF_01290

255. Aminomethyltransferase (THFAT:2)
   (6S)-5-formyltetrahydrofolate(2-) + hydron → H2O + (6R)-5,10-methenyltetrahydrofolate  (cytosol)
   Genes: DLCMBDNF_00921

256. Acyl-(acyl carrier protein):phosphate acyltransferase (C12:0) (__Ecoli_panGEMs__ACPPAT120)
   Dodecanoyl-ACP (n-C12:0ACP) + hydron + phosphate → Acyl carrier protein + Dodecanoly-phosphate (n-C12:0)  (cytosol)
   Genes: DLCMBDNF_02922 and DLCMBDNF_02926

257. Acyl-phosphate:glycerol-3-phosphate acyltransferase (C12:0) (__Ecoli_panGEMs__APG3PAT120)
   Dodecanoly-phosphate (n-C12:0) + sn-glycerol 3-phosphate(2-) → 1-lauroyl-sn-glycerol 3-phosphate(2-) + hydron + phosphate  (cytosol)
   Genes: DLCMBDNF_00702

258. Acyl-(acyl carrier protein):phosphate acyltransferase (C16:0) (__Ecoli_panGEMs__ACPPAT160)
   hydron + Palmitoyl-ACP (n-C16:0ACP) + phosphate → Acyl carrier protein + Hexadecanoyl-phosphate (n-C16:0)  (cytosol)
   Genes: DLCMBDNF_02922 and DLCMBDNF_02926

259. Acylphosphatase (C16:0) (__Ecoli_panGEMs__APH160)
   H2O + Hexadecanoyl-phosphate (n-C16:0) → 2 hydron + hexadecanoate + phosphate  (cytosol)
   Genes: DLCMBDNF_03069

260. Dihydropteridine reductase (__Ecoli_panGEMs__DHPTDNR)
   6,7-Dihydropteridine + 3 hydron + NADPH(4-) → NADP(3-) + 5,6,7,8-tetrahydropteridine  (cytosol)
   Genes: DLCMBDNF_03494

261. Dihydropteridine reductase (NADH) (__Ecoli_panGEMs__DHPTDNRN)
   6,7-Dihydropteridine + 3 hydron + NADH(2-) → NAD(1-) + 5,6,7,8-tetrahydropteridine  (cytosol)
   Genes: DLCMBDNF_03494

262. Thiazole phosphate synthesis (__Ecoli_panGEMs__THZPSN3)
   ATP(4-) + dehydroglycinate + 1-deoxy-D-xylulose 5-phosphate(2-) + hydron + IscS with bound sulfur + NADPH(4-) → 4-methyl-5-(2-phosphonatooxyethyl)thiazole(2-) + adenosine 5'-monophosphate(2-) + CO2 + 2 H2O + IscS sulfur acceptor protein + NADP(3-) + diphosphate(3-)  (cytosol)
   Genes: DLCMBDNF_03630 and DLCMBDNF_04602 and DLCMBDNF_01289 and DLCMBDNF_04599 and DLCMBDNF_04600

263. Octanoate non-lipoylated apo domain ligase (__Ecoli_panGEMs__OCTNLL)
   ATP(4-) + hydron + octanoate → adenosine 5'-monophosphate(2-) + Octanoate (protein bound) + diphosphate(3-)  (cytosol)
   Genes: DLCMBDNF_04080

264. ATP:L-threonyl,HCO3- adenylyltransferase (__Ecoli_panGEMs__R10463)
   ATP(4-) + hydron + Ecoli_panGEMs__h2co3 + L-threonine zwitterion → Ecoli_panGEMs__C20641 + H2O + diphosphate(3-)  (cytosol)
   Genes: DLCMBDNF_00482

265. L-threonylcarbamoyladenylate:adenine37 in tRNA N6-L-threonylcarbamoyltransferase (__Ecoli_panGEMs__R10648)
   Ecoli_panGEMs__C17324 + Ecoli_panGEMs__C20641 → Ecoli_panGEMs__C20751 + adenosine 5'-monophosphate(2-)  (cytosol)
   Genes: DLCMBDNF_00697

266. 2-acyl-glycerophospho-glycerol acyltransferase (n-C16:0) (__Ecoli_panGEMs__2AGPGAT160)
   2-Acyl-sn-glycero-3-phosphoglycerol (n-C16:0) + ATP(4-) + hexadecanoate → adenosine 5'-monophosphate(2-) + Phosphatidylglycerol (dihexadecanoyl, n-C16:0) + diphosphate(3-)  (cytosol)
   Genes: DLCMBDNF_01008

267. Lysophospholipase L2 (acyltransferase, 2-acyl-glycerophosphoglycerol, n-C16:0) (__Ecoli_panGEMs__LPLIPAL2ATG160)
   2-Acyl-sn-glycero-3-phosphoglycerol (n-C16:0) + Phosphatidylglycerol (dihexadecanoyl, n-C16:0) → Acyl phosphatidylglycerol (n-C16:0) + sn-glycero-3-phosphoglycerol(1-)  (cytosol)
   Genes: DLCMBDNF_04775

268. Lysophospholipase L2 (acyltransferase, 2-acyl-glycerophosphoethanolamine, n-C16:0) (__Ecoli_panGEMs__LPLIPAL2ATE160)
   2-hexadecanoyl-sn-glycero-3-phosphoethanolamine zwitterion + Phosphatidylglycerol (dihexadecanoyl, n-C16:0) → Acyl phosphatidylglycerol (n-C16:0) + glycerophosphatidylethanolamine  (cytosol)
   Genes: DLCMBDNF_04775

269. Acyl-phosphate:glycerol-3-phosphate acyltransferase (C16:0) (__Ecoli_panGEMs__APG3PAT160)
   sn-glycerol 3-phosphate(2-) + Hexadecanoyl-phosphate (n-C16:0) → 1-palmitoyl-sn-glycerol 3-phosphate(2-) + hydron + phosphate  (cytosol)
   Genes: DLCMBDNF_00702

270. Acylphosphatase (C12:0) (__Ecoli_panGEMs__APH120)
   Dodecanoly-phosphate (n-C12:0) + H2O → dodecanoate + 2 hydron + phosphate  (cytosol)
   Genes: DLCMBDNF_03069

271. Acylphosphatase (C16:1) (__Ecoli_panGEMs__APH161)
   H2O + Hexadecanoyl-phosphate (n-C16:1) → 2 hydron + palmitoleate + phosphate  (cytosol)
   Genes: DLCMBDNF_03069

272. 2-acyl-glycerophospho-ethanolamine acyltransferase (n-C16:1) (__Ecoli_panGEMs__2AGPEAT161)
   2-Acyl-sn-glycero-3-phosphoethanolamine (n-C16:1) + ATP(4-) + palmitoleate → adenosine 5'-monophosphate(2-) + Phosphatidylethanolamine (dihexadec-9enoyl, n-C16:1) + diphosphate(3-)  (cytosol)
   Genes: DLCMBDNF_01008

273. 2-acyl-glycerophospho-glycerol acyltransferase (n-C16:1) (__Ecoli_panGEMs__2AGPGAT161)
   2-Acyl-sn-glycero-3-phosphoglycerol (n-C16:1) + ATP(4-) + palmitoleate → adenosine 5'-monophosphate(2-) + Phosphatidylglycerol (dihexadec-9-enoyl, n-C16:1) + diphosphate(3-)  (cytosol)
   Genes: DLCMBDNF_01008

274. Lysophospholipase L2 (acyltransferase, 2-acyl-glycerophosphoglycerol, n-C16:1) (__Ecoli_panGEMs__LPLIPAL2ATG161)
   2-Acyl-sn-glycero-3-phosphoglycerol (n-C16:1) + Phosphatidylglycerol (dihexadec-9-enoyl, n-C16:1) → Acyl phosphatidylglycerol (n-C16:1) + sn-glycero-3-phosphoglycerol(1-)  (cytosol)
   Genes: DLCMBDNF_04775

275. Cyclopropane fatty acid synthase (Phosphatidylglycerol, n-C16:0) (__Ecoli_panGEMs__CFAS160G)
   2 (S)-S-adenosyl-L-methionine + Phosphatidylglycerol (dihexadec-9-enoyl, n-C16:1) → 2 S-adenosyl-L-homocysteine zwitterion + Cyclopropane phosphatidylglycerol (dihexadec-9,10-cyclo-anoyl, n-C16:0 cyclo) + 2 hydron  (cytosol)
   Genes: DLCMBDNF_02368

276. Lysophospholipase L2 (acyltransferase, 2-acyl-glycerophosphoethanolamine, n-C16:1) (__Ecoli_panGEMs__LPLIPAL2ATE161)
   2-Acyl-sn-glycero-3-phosphoethanolamine (n-C16:1) + Phosphatidylglycerol (dihexadec-9-enoyl, n-C16:1) → Acyl phosphatidylglycerol (n-C16:1) + glycerophosphatidylethanolamine  (cytosol)
   Genes: DLCMBDNF_04775

277. Acylphosphatase (C14:1) (__Ecoli_panGEMs__APH141)
   H2O + Tetradecanoyl-phosphate (n-C14:1) → 2 hydron + phosphate + myristoleate  (cytosol)
   Genes: DLCMBDNF_03069

278. 2-acyl-glycerophospho-ethanolamine acyltransferase (n-C14:1) (__Ecoli_panGEMs__2AGPEAT141)
   2-Acyl-sn-glycero-3-phosphoethanolamine (n-C14:1) + ATP(4-) + myristoleate → adenosine 5'-monophosphate(2-) + Phosphatidylethanolamine (ditetradec-7-enoyl, n-C14:1) + diphosphate(3-)  (cytosol)
   Genes: DLCMBDNF_01008

279. 2-acyl-glycerophospho-glycerol acyltransferase (n-C14:1) (__Ecoli_panGEMs__2AGPGAT141)
   2-Acyl-sn-glycero-3-phosphoglycerol (n-C14:1) + ATP(4-) + myristoleate → adenosine 5'-monophosphate(2-) + Phosphatidylglycerol (ditetradec-7-enoyl, n-C14:1) + diphosphate(3-)  (cytosol)
   Genes: DLCMBDNF_01008

280. Lysophospholipase L2 (acyltransferase, 2-acyl-glycerophosphoglycerol, n-C14:1) (__Ecoli_panGEMs__LPLIPAL2ATG141)
   2-Acyl-sn-glycero-3-phosphoglycerol (n-C14:1) + Phosphatidylglycerol (ditetradec-7-enoyl, n-C14:1) → Acyl phosphatidylglycerol (n-C14:1) + sn-glycero-3-phosphoglycerol(1-)  (cytosol)
   Genes: DLCMBDNF_04775

281. Lysophospholipase L2 (acyltransferase, 2-acyl-glycerophosphoethanolamine, n-C14:1) (__Ecoli_panGEMs__LPLIPAL2ATE141)
   2-Acyl-sn-glycero-3-phosphoethanolamine (n-C14:1) + Phosphatidylglycerol (ditetradec-7-enoyl, n-C14:1) → Acyl phosphatidylglycerol (n-C14:1) + glycerophosphatidylethanolamine  (cytosol)
   Genes: DLCMBDNF_04775

282. acetyl-CoA:L-phenylalanine N-acetyltransferase (__Ecoli_panGEMs__R00693)
   acetyl-CoA(4-) + L-phenylalanine zwitterion → Ecoli_panGEMs__C03519 + coenzyme A(4-)  (cytosol)
   Genes: DLCMBDNF_00333

283. Rhamanosyl-N-acetylglucosamyl-undecaprenyl diphosphate O-acetyltransferase (LPS O16 antigen biosynthesis) (__Ecoli_panGEMs__O16AT)
   acetyl-CoA(4-) + Rhamanosyl-N-acetylglucosamyl-undecaprenyl diphosphate → O-acetyl-rhamanosyl-N-acetylglucosamyl-undecaprenyl diphosphate + coenzyme A(4-)  (cytosol)
   Genes: GAP

284. Glucosyltransferase I (LPS O16 antigen biosynthesis) (__Ecoli_panGEMs__O16GLCT1)
   O-acetyl-rhamanosyl-N-acetylglucosamyl-undecaprenyl diphosphate + UDP-alpha-D-glucose(2-) → Glucosyl-O-acetyl-rhamanosyl-N-acetylglucosamyl-undecaprenyl diphosphate + hydron + UDP(3-)  (cytosol)
   Genes: GAP

285. Galactofuranosyltransferase (LPS O16 antigen biosynthesis) (__Ecoli_panGEMs__O16GALFT)
   Glucosyl-O-acetyl-rhamanosyl-N-acetylglucosamyl-undecaprenyl diphosphate + UDP-alpha-D-galactofuranose(2-) → Galactofuranosyl-glucosyl-O-acetyl-rhamanosyl-N-acetylglucosamyl-undecaprenyl diphosphate + hydron + UDP(3-)  (cytosol)
   Genes: GAP

286. Glucosyltransferase II (LPS O16 antigen biosynthesis) (__Ecoli_panGEMs__O16GLCT2)
   Galactofuranosyl-glucosyl-O-acetyl-rhamanosyl-N-acetylglucosamyl-undecaprenyl diphosphate + UDP-alpha-D-glucose(2-) → hydron + O16 antigen undecaprenyl diphosphate + UDP(3-)  (cytosol)

287. Poly-?-1,6-N-acetyl-D-glucosamine synthase (__Ecoli_panGEMs__PUACGAMS)
   Poly-?-1,6-N-acetyl-D-glucosamine + UDP(3-) ⇌ UDP-N-acetyl-alpha-D-glucosamine(2-)  (cytosol)
   Genes: DLCMBDNF_03016 and DLCMBDNF_03015

288. Acylphosphatase (C14:0) (__Ecoli_panGEMs__APH140)
   H2O + Tetradecanoyl-phosphate (n-C14:0) → 2 hydron + phosphate + tetradecanoate  (cytosol)
   Genes: DLCMBDNF_03069

289. 2-acyl-glycerophospho-ethanolamine acyltransferase (n-C14:0) (__Ecoli_panGEMs__2AGPEAT140)
   PE(0:0/14:0) + ATP(4-) + tetradecanoate → adenosine 5'-monophosphate(2-) + Phosphatidylethanolamine (ditetradecanoyl, n-C14:0) + diphosphate(3-)  (cytosol)
   Genes: DLCMBDNF_01008

290. 2-acyl-glycerophospho-glycerol acyltransferase (n-C14:0) (__Ecoli_panGEMs__2AGPGAT140)
   2-Acyl-sn-glycero-3-phosphoglycerol (n-C14:0) + ATP(4-) + tetradecanoate → adenosine 5'-monophosphate(2-) + Phosphatidylglycerol (ditetradecanoyl, n-C14:0) + diphosphate(3-)  (cytosol)
   Genes: DLCMBDNF_01008

291. Lysophospholipase L2 (acyltransferase, 2-acyl-glycerophosphoglycerol, n-C14:0) (__Ecoli_panGEMs__LPLIPAL2ATG140)
   2-Acyl-sn-glycero-3-phosphoglycerol (n-C14:0) + Phosphatidylglycerol (ditetradecanoyl, n-C14:0) → Acyl phosphatidylglycerol (n-C14:0) + sn-glycero-3-phosphoglycerol(1-)  (cytosol)
   Genes: DLCMBDNF_04775

292. Lysophospholipase L2 (acyltransferase, 2-acyl-glycerophosphoethanolamine, n-C14:0) (__Ecoli_panGEMs__LPLIPAL2ATE140)
   PE(0:0/14:0) + Phosphatidylglycerol (ditetradecanoyl, n-C14:0) → Acyl phosphatidylglycerol (n-C14:0) + glycerophosphatidylethanolamine  (cytosol)
   Genes: DLCMBDNF_04775

293. SUF Cysteine desulfuration (__Ecoli_panGEMs__SCYSDS)
   L-cysteine zwitterion + SufSE sulfur acceptor complex → L-alanine + SufSE with bound sulfur  (cytosol)
   Genes: DLCMBDNF_02349 and DLCMBDNF_02350

294. Ferrichrome reductase (__Ecoli_panGEMs__FECRMR1)
   FADH2(2-) + 2 Ferrichrome → FAD + 2 iron(2+) + 2 Ferrichrome minus Fe(III) + 2 hydron  (cytosol)

295. Aerobactin reductase (__Ecoli_panGEMs__ARBTNR1)
   2 Aerobactin + FADH2(2-) → 2 aerobactinate(3-) + FAD + 2 iron(2+) + 2 hydron  (cytosol)

296. Ferroxamine reductase (__Ecoli_panGEMs__FEOXAMR1)
   FADH2(2-) + 2 Generic ferrioxamine-Fe-III → FAD + 2 iron(2+) + 2 Ferroxamine minus Fe(3) + 2 hydron  (cytosol)
   Genes: DLCMBDNF_04101

297. Fe(III)hydroxamate reductase (__Ecoli_panGEMs__FE3HOXR1)
   FADH2(2-) + 2 Fe(III)hydroxamate → FAD + 2 iron(2+) + 2 Fe(III)hydoxamate, unloaded + 2 hydron  (cytosol)

298. Coprogen(Fe(III)) reductase (__Ecoli_panGEMs__CPGNR1)
   2 Coprogen + FADH2(2-) → 2 Coprogen unloaded (no Fe(III)) + FAD + 2 iron(2+) + 2 hydron  (cytosol)

299. Acyl-CoA dehydrogenase (hexadecanoyl-CoA) (__Ecoli_panGEMs__ACOAD7f)
   FAD + palmitoyl-CoA(4-) ⇌ FADH2(2-) + (E)-hexadec-2-enoyl-CoA(4-)  (cytosol)
   Genes: DLCMBDNF_03825

300. Acyl-CoA dehydrogenase (octadecanoyl-CoA) (__Ecoli_panGEMs__ACOAD8f)
   FAD + stearoyl-CoA(4-) ⇌ FADH2(2-) + trans-2-octadecenoyl-CoA(4-)  (cytosol)
   Genes: DLCMBDNF_03825

301. Acyl-CoA dehydrogenase (dodecanoyl-CoA) (__Ecoli_panGEMs__ACOAD5f)
   lauroyl-CoA(4-) + FAD ⇌ trans-dodec-2-enoyl-CoA(4-) + FADH2(2-)  (cytosol)
   Genes: DLCMBDNF_03825

302. Acyl-CoA dehydrogenase (octanoyl-CoA) (__Ecoli_panGEMs__ACOAD3f)
   FAD + octanoyl-CoA(4-) ⇌ FADH2(2-) + trans-oct-2-enoyl-CoA(4-)  (cytosol)
   Genes: DLCMBDNF_03825

303. Acyl-CoA dehydrogenase (hexanoyl-CoA) (__Ecoli_panGEMs__ACOAD2f)
   FAD + hexanoyl-CoA(4-) ⇌ FADH2(2-) + trans-hex-2-enoyl-CoA(4-)  (cytosol)
   Genes: DLCMBDNF_03825

304. Acyl-CoA dehydrogenase (decanoyl-CoA) (__Ecoli_panGEMs__ACOAD4f)
   decanoyl-CoA(4-) + FAD ⇌ trans-dec-2-enoyl-CoA(4-) + FADH2(2-)  (cytosol)
   Genes: DLCMBDNF_03825

305. Acyl-CoA dehydrogenase (tetradecanoyl-CoA) (__Ecoli_panGEMs__ACOAD6f)
   FAD + myristoyl-CoA(4-) ⇌ FADH2(2-) + trans-tetradec-2-enoyl-CoA(4-)  (cytosol)
   Genes: DLCMBDNF_03825

306. Acyl-CoA dehydrogenase (butanoyl-CoA) (__Ecoli_panGEMs__ACOAD1fr)
   crotonoyl-CoA(4-) + FADH2(2-) → butyryl-CoA(4-) + FAD  (cytosol)
   Genes: DLCMBDNF_02334

307. Acyl-CoA dehydrogenase (butanoyl-CoA) (__Ecoli_panGEMs__ACOAD1fr:2)
   butyryl-CoA(4-) + FAD → crotonoyl-CoA(4-) + FADH2(2-)  (cytosol)
   Genes: DLCMBDNF_03825

308. Acylphosphatase (C18:0) (__Ecoli_panGEMs__APH180)
   H2O + Octadecanoyl-phosphate (n-C18:0) → 2 hydron + octadecanoate + phosphate  (cytosol)
   Genes: DLCMBDNF_03069

309. 2-acyl-glycerophospho-glycerol acyltransferase (n-C18:0) (__Ecoli_panGEMs__2AGPGAT180)
   2-Acyl-sn-glycero-3-phosphoglycerol (n-C18:0) + ATP(4-) + octadecanoate → adenosine 5'-monophosphate(2-) + Phosphatidylglycerol (dioctadecanoyl, n-C18:0) + diphosphate(3-)  (cytosol)
   Genes: DLCMBDNF_01008

310. Phosphatidylglycerol synthase (n-C14:1) (__Ecoli_panGEMs__PGSA141)
   CDP-1,2-ditetradec-7-enoylglycerol + sn-glycerol 3-phosphate(2-) → cytidine 5'-monophosphate(2-) + hydron + Phosphatidylglycerophosphate (ditetradec-7-enoyl, n-C14:1)  (cytosol)
   Genes: DLCMBDNF_02086

311. Phosphatidylglycerol phosphate phosphatase (n-C14:1) (__Ecoli_panGEMs__PGPP141)
   H2O + Phosphatidylglycerophosphate (ditetradec-7-enoyl, n-C14:1) → Phosphatidylglycerol (ditetradec-7-enoyl, n-C14:1) + phosphate  (cytosol)
   Genes: DLCMBDNF_03635 or DLCMBDNF_02756

312. Phosphatidylserine syntase (n-C14:1) (__Ecoli_panGEMs__PSSA141)
   CDP-1,2-ditetradec-7-enoylglycerol + L-serine → cytidine 5'-monophosphate(2-) + hydron + Phosphatidylserine (ditetradec-7-enoyl, n-C14:1)  (cytosol)
   Genes: DLCMBDNF_01234

313. Phosphatidylserine syntase (n-C18:0) (__Ecoli_panGEMs__PSSA180)
   CDP-1,2-dioctadecanoylglycerol + L-serine → cytidine 5'-monophosphate(2-) + hydron + Phosphatidylserine (dioctadecanoyl, n-C18:0)  (cytosol)
   Genes: DLCMBDNF_01234

314. CDP-Diacylglycerol pyrophostatase (n-C18:0) (__Ecoli_panGEMs__CDAPPA180)
   CDP-1,2-dioctadecanoylglycerol + H2O → cytidine 5'-monophosphate(2-) + 2 hydron + 1,2-dioctadecanoyl-sn-glycerol 3-phosphate  (cytosol)
   Genes: DLCMBDNF_04678

315. Phosphatidate phosphatase (n-C18:0) (__Ecoli_panGEMs__PAPA180)
   H2O + 1,2-dioctadecanoyl-sn-glycerol 3-phosphate → 1,2-dioctadecanoyl-sn-glycerol + phosphate  (cytosol)
   Genes: DLCMBDNF_02756

316. Diacylglycerol kinase (n-C18:0) (__Ecoli_panGEMs__DAGK180)
   1,2-dioctadecanoyl-sn-glycerol + ATP(4-) → ADP(3-) + hydron + 1,2-dioctadecanoyl-sn-glycerol 3-phosphate  (cytosol)
   Genes: DLCMBDNF_04539

317. CDP-Diacylglycerol pyrophostatase (n-C14:0) (__Ecoli_panGEMs__CDAPPA140)
   CDP-1,2-ditetradecanoylglycerol + H2O → cytidine 5'-monophosphate(2-) + 2 hydron + 1,2-dimyrsitoylphosphatidate(2-)  (cytosol)
   Genes: DLCMBDNF_04678

318. Phosphatidylglycerol synthase (n-C14:0) (__Ecoli_panGEMs__PGSA140)
   CDP-1,2-ditetradecanoylglycerol + sn-glycerol 3-phosphate(2-) → cytidine 5'-monophosphate(2-) + hydron + Phosphatidylglycerophosphate (ditetradecanoyl, n-C14:0)  (cytosol)
   Genes: DLCMBDNF_02086

319. Phosphatidylglycerol phosphate phosphatase (n-C14:0) (__Ecoli_panGEMs__PGPP140)
   H2O + Phosphatidylglycerophosphate (ditetradecanoyl, n-C14:0) → Phosphatidylglycerol (ditetradecanoyl, n-C14:0) + phosphate  (cytosol)
   Genes: DLCMBDNF_03635 or DLCMBDNF_02756

320. Lipid A disaccaride synthase (__Ecoli_panGEMs__LPADSS)
   lipid X(2-) + UDP-2,3-bis(3-hydroxytetradecanoyl)glucosamine → hydron + 2,3,2',3'-tetrakis(3-hydroxytetradecanoyl)-alpha-D-glucosaminyl-1,6-beta-D-glucosamine 1-phosphate(2-) + UDP(3-)  (cytosol)
   Genes: DLCMBDNF_03890

321. 3-hydroxyacyl-[acyl-carrier-protein] dehydratase (n-C14:0) (__Ecoli_panGEMs__3HAD140)
   (R)-3-Hydroxytetradecanoyl-[acyl-carrier protein] → H2O + Trans-Tetradec-2-enoyl-[acyl-carrier protein]  (cytosol)
   Genes: DLCMBDNF_03083 or DLCMBDNF_03892

322. Phosphatidylglycerol synthase (n-C18:1) (__Ecoli_panGEMs__PGSA181)
   CDP-1,2-dioctadec-11-enoylglycerol + sn-glycerol 3-phosphate(2-) → cytidine 5'-monophosphate(2-) + hydron + Phosphatidylglycerophosphate (dioctadec-11-enoyl, n-C18:1)  (cytosol)
   Genes: DLCMBDNF_02086

323. Phosphatidylglycerol phosphate phosphatase (n-C18:1) (__Ecoli_panGEMs__PGPP181)
   H2O + Phosphatidylglycerophosphate (dioctadec-11-enoyl, n-C18:1) → Phosphatidylglycerol (dioctadec-11-enoyl, n-C18:1) + phosphate  (cytosol)
   Genes: DLCMBDNF_02756 or DLCMBDNF_03635

324. Lysophospholipase L2 (acyltransferase, 2-acyl-glycerophosphoglycerol, n-C18:1) (__Ecoli_panGEMs__LPLIPAL2ATG181)
   2-Acyl-sn-glycero-3-phosphoglycerol (n-C18:1) + Phosphatidylglycerol (dioctadec-11-enoyl, n-C18:1) → Acyl phosphatidylglycerol (n-C18:1) + sn-glycero-3-phosphoglycerol(1-)  (cytosol)
   Genes: DLCMBDNF_04775

325. Lysophospholipase L2 (acyltransferase, 2-acyl-glycerophosphoethanolamine, n-C18:1) (__Ecoli_panGEMs__LPLIPAL2ATE181)
   2-Acyl-sn-glycero-3-phosphoethanolamine (n-C18:1) + Phosphatidylglycerol (dioctadec-11-enoyl, n-C18:1) → Acyl phosphatidylglycerol (n-C18:1) + glycerophosphatidylethanolamine  (cytosol)
   Genes: DLCMBDNF_04775

326. Cyclopropane fatty acid synthase (Phosphatidylglycerol, n-C18:0) (__Ecoli_panGEMs__CFAS180G)
   2 (S)-S-adenosyl-L-methionine + Phosphatidylglycerol (dioctadec-11-enoyl, n-C18:1) → 2 S-adenosyl-L-homocysteine zwitterion + Cyclopropane phosphatidylglycerol (dioctadec-11,12-cyclo-anoyl, n-C18:0 cyclo) + 2 hydron  (cytosol)
   Genes: DLCMBDNF_02368

327. Phosphatidylserine syntase (n-C18:1) (__Ecoli_panGEMs__PSSA181)
   CDP-1,2-dioctadec-11-enoylglycerol + L-serine → cytidine 5'-monophosphate(2-) + hydron + Phosphatidylserine (dioctadec-11-enoyl, n-C18:1)  (cytosol)
   Genes: DLCMBDNF_01234

328. Ribonucleoside-diphosphate reductase (GDP) (glutaredoxin) (__Ecoli_panGEMs__RNDR2b)
   GDP(3-) + Glutaredoxin (reduced) → dGDP(3-) + Glutaredoxin (oxidized) + H2O  (cytosol)
   Genes: (DLCMBDNF_01176 and DLCMBDNF_01175 and DLCMBDNF_02951) or (DLCMBDNF_01176 and DLCMBDNF_01175 and DLCMBDNF_02376) or (DLCMBDNF_01176 and DLCMBDNF_01175 and DLCMBDNF_00123)

329. Phosphatidylserine syntase (n-C16:1) (__Ecoli_panGEMs__PSSA161)
   CDP-1,2-dihexadec-9-enoylglycerol + L-serine → cytidine 5'-monophosphate(2-) + hydron + Phosphatidylserine (dihexadec-9-enoyl, n-C16:1)  (cytosol)
   Genes: DLCMBDNF_01234

330. Phosphatidylglycerol synthase (n-C16:1) (__Ecoli_panGEMs__PGSA161)
   CDP-1,2-dihexadec-9-enoylglycerol + sn-glycerol 3-phosphate(2-) → cytidine 5'-monophosphate(2-) + hydron + Phosphatidylglycerophosphate (dihexadec-9-enoyl, n-C16:1)  (cytosol)
   Genes: DLCMBDNF_02086

331. Phosphatidylglycerol phosphate phosphatase (n-C16:1) (__Ecoli_panGEMs__PGPP161)
   H2O + Phosphatidylglycerophosphate (dihexadec-9-enoyl, n-C16:1) → Phosphatidylglycerol (dihexadec-9-enoyl, n-C16:1) + phosphate  (cytosol)
   Genes: DLCMBDNF_03635 or DLCMBDNF_02756

332. FMNH2-dependent monooxygenase (butanesulfonate) (__Ecoli_panGEMs__FDMO4)
   butane-1-sulfonate + FMNH2(2-) + dioxygen → butanal + FMN + H2O + hydron + sulfite  (cytosol)
   Genes: DLCMBDNF_03102

333. Fe(III)hydroxamate reductase (__Ecoli_panGEMs__FE3HOXR2)
   2 Fe(III)hydroxamate + FMNH2(2-) → 2 iron(2+) + 2 Fe(III)hydoxamate, unloaded + FMN + 2 hydron  (cytosol)

334. FMNH2-dependent monooxygenase (sulfoacetate) (__Ecoli_panGEMs__FDMO6)
   FMNH2(2-) + dioxygen + sulfonatoacetate → FMN + glyoxylate + H2O + hydron + sulfite  (cytosol)
   Genes: DLCMBDNF_03102

335. Ferrichrome reductase (__Ecoli_panGEMs__FECRMR2)
   2 Ferrichrome + FMNH2(2-) → 2 iron(2+) + 2 Ferrichrome minus Fe(III) + FMN + 2 hydron  (cytosol)

336. Aerobactin reductase (__Ecoli_panGEMs__ARBTNR2)
   2 Aerobactin + FMNH2(2-) → 2 aerobactinate(3-) + 2 iron(2+) + FMN + 2 hydron  (cytosol)

337. Ferroxamine reductase (__Ecoli_panGEMs__FEOXAMR2)
   2 Generic ferrioxamine-Fe-III + FMNH2(2-) → 2 iron(2+) + 2 Ferroxamine minus Fe(3) + FMN + 2 hydron  (cytosol)
   Genes: DLCMBDNF_04101

338. Fe-enterobactin reduction (Fe(III)-unloading) (__Ecoli_panGEMs__FEENTERR2)
   2 Fe-enterobactin + FMNH2(2-) → 2 enterobactin + 2 iron(2+) + FMN + 2 hydron  (cytosol)

339. FMNH2-dependent monooxygenase (methanesulfonate) (__Ecoli_panGEMs__FDMO2)
   FMNH2(2-) + methanesulfonate + dioxygen → formaldehyde + FMN + H2O + hydron + sulfite  (cytosol)
   Genes: DLCMBDNF_03102

340. Coprogen(Fe(III)) reductase (__Ecoli_panGEMs__CPGNR2)
   2 Coprogen + FMNH2(2-) → 2 Coprogen unloaded (no Fe(III)) + 2 iron(2+) + FMN + 2 hydron  (cytosol)

341. Dihydroneopterin aldolase reversible (__Ecoli_panGEMs__DHNPA2r)
   Dihydroneopterin ⇌ 2-amino-6-(hydroxymethyl)-7,8-dihydropteridin-4-ol + (Z)-1,2-ethenediol  (cytosol)
   Genes: DLCMBDNF_00703

342. CDP-Diacylglycerol pyrophostatase (n-C12:0) (__Ecoli_panGEMs__CDAPPA120)
   CDP-1,2-didodecanoylglycerol + H2O → cytidine 5'-monophosphate(2-) + 2 hydron + 1,2-didodecanoyl-sn-glycerol 3-phosphate  (cytosol)
   Genes: DLCMBDNF_04678

343. Phosphatidylserine syntase (n-C12:0) (__Ecoli_panGEMs__PSSA120)
   CDP-1,2-didodecanoylglycerol + L-serine → cytidine 5'-monophosphate(2-) + hydron + Phosphatidylserine (didodecanoyl, n-C12:0)  (cytosol)
   Genes: DLCMBDNF_01234

344. Acyl-phosphate:glycerol-3-phosphate acyltransferase (C18:1) (__Ecoli_panGEMs__APG3PAT181)
   sn-glycerol 3-phosphate(2-) + Octadecanoyl-phosphate (n-C18:1) → 1-octadec-11-enoyl-sn-glycerol 3-phosphate + hydron + phosphate  (cytosol)
   Genes: DLCMBDNF_00702

345. Acylphosphatase (C18:1) (__Ecoli_panGEMs__APH181)
   H2O + Octadecanoyl-phosphate (n-C18:1) → 2 hydron + oleate + phosphate  (cytosol)
   Genes: DLCMBDNF_03069

346. 2-acyl-glycerophospho-glycerol acyltransferase (n-C18:1) (__Ecoli_panGEMs__2AGPGAT181)
   2-Acyl-sn-glycero-3-phosphoglycerol (n-C18:1) + ATP(4-) + oleate → adenosine 5'-monophosphate(2-) + Phosphatidylglycerol (dioctadec-11-enoyl, n-C18:1) + diphosphate(3-)  (cytosol)
   Genes: DLCMBDNF_01008

347. 2-acyl-glycerophospho-ethanolamine acyltransferase (n-C18:1) (__Ecoli_panGEMs__2AGPEAT181)
   2-Acyl-sn-glycero-3-phosphoethanolamine (n-C18:1) + ATP(4-) + oleate → adenosine 5'-monophosphate(2-) + Phosphatidylethanolamine (dioctadec-11-enoyl, n-C18:1) + diphosphate(3-)  (cytosol)
   Genes: DLCMBDNF_01008

348. L-methionine-S-oxide reductase (__Ecoli_panGEMs__METSOXR1)
   L-methionine (S)-S-oxide + Reduced thioredoxin → H2O + L-methionine + Oxidized thioredoxin  (cytosol)
   Genes: (DLCMBDNF_01237 and DLCMBDNF_04291) or (DLCMBDNF_04826 and DLCMBDNF_04291) or (DLCMBDNF_00218 and DLCMBDNF_01237) or (DLCMBDNF_00218 and DLCMBDNF_04826)

349. L-methionine-R-sulfoxide reductase (__Ecoli_panGEMs__METSOXR2)
   L-methionine (R)-S-oxide + Reduced thioredoxin → H2O + L-methionine + Oxidized thioredoxin  (cytosol)
   Genes: (DLCMBDNF_01237 and DLCMBDNF_02245) or (DLCMBDNF_04826 and DLCMBDNF_02245) or (DLCMBDNF_02191 and DLCMBDNF_04826) or (DLCMBDNF_02191 and DLCMBDNF_01237)

350. Ribonucleoside-diphosphate reductase (GDP) (__Ecoli_panGEMs__RNDR2)
   GDP(3-) + Reduced thioredoxin → dGDP(3-) + H2O + Oxidized thioredoxin  (cytosol)
   Genes: (DLCMBDNF_04826 and DLCMBDNF_01664 and DLCMBDNF_01663) or (DLCMBDNF_01237 and DLCMBDNF_01664 and DLCMBDNF_01663)